One subsystem of bin_48 (msysbio/microbetag), a genome-scale metabolic model of an organism or community that the file does not name: 4 reactions and 4 genes.
The model file names no subsystems; reactions are grouped by the subsystem or pathway that their identifiers have in BiGG, VMH, KEGG or MetaCyc, so a group may be only a fragment of its pathway.

- NAD + (R)-3-Hydroxybutanoate ⇌ NADH + H+ + Acetoacetate in the cytosol. (R)-3-Hydroxybutanoate:NAD+ oxidoreductase (EC 1.1.1.30), encoded by bin_48.peg.3603.
- Acetoacetate + H+ → Acetone + CO2 in the cytosol. Acetoacetate carboxy-lyase (acetone-forming) (EC 4.1.1.4), encoded by bin_48.peg.3604.
- Succinyl-CoA + Acetoacetate ⇌ Succinate + Acetoacetyl-CoA in the cytosol. succinyl-CoA:acetoacetate CoA-transferase (EC 2.8.3.5), encoded by bin_48.peg.857.
- HMG-CoA ⇌ Acetyl-CoA + Acetoacetate in the cytosol. (S)-3-hydroxy-3-methylglutaryl-CoA acetoacetate-lyase (acetyl-CoA-forming) (EC 4.1.3.4), encoded by bin_48.peg.1399.

Genes: bin_48.peg.3604, bin_48.peg.857, bin_48.peg.3603, bin_48.peg.1399

Subsystem: Synthesis and degradation of ketone bodies